A KEGG organism pathway
Organism: Metallosphaera sedula Ron 12/II (Prokaryotes > Archaea > Thermoproteota > Metallosphaera)
Genes are placed on KEGG's reference pathway by orthology. The organism may not use every step.

## Reaction sequence 1
(1) Phosphoenolpyruvate + CO2 => Oxaloacetate. Orthophosphate + Oxaloacetate <=> H2O + Phosphoenolpyruvate + CO2 (R00345, EC 4.1.1.31). Catalysed by phosphoenolpyruvate carboxylase: DFR88_02780.
(2) Oxaloacetate => (S)-Malate. (S)-Malate + NAD+ <=> Oxaloacetate + NADH + H+ (R00342, EC 1.1.1.37). Catalysed by malate dehydrogenase: DFR88_04310.

## Further reactions
- 3-Phospho-D-glycerate => 3-Phospho-D-glyceroyl phosphate. ATP + 3-Phospho-D-glycerate <=> ADP + 3-Phospho-D-glyceroyl phosphate (R01512, EC 2.7.2.3). Catalysed by phosphoglycerate kinase: pgk (DFR88_10005).
- 3-Phospho-D-glyceroyl phosphate => D-Glyceraldehyde 3-phosphate. D-Glyceraldehyde 3-phosphate + Orthophosphate + NAD+ <=> 3-Phospho-D-glyceroyl phosphate + NADH + H+ (R01061, EC 1.2.1.59). Catalysed by glyceraldehyde-3-phosphate dehydrogenase (NAD(P)+) (phosphorylating): DFR88_10010.
- 3-Phospho-D-glyceroyl phosphate => D-Glyceraldehyde 3-phosphate. D-Glyceraldehyde 3-phosphate + Orthophosphate + NADP+ <=> 3-Phospho-D-glyceroyl phosphate + NADPH + H+ (R01063, EC 1.2.1.59). Catalysed by glyceraldehyde-3-phosphate dehydrogenase (NAD(P)+) (phosphorylating): DFR88_10010.
- D-Glyceraldehyde 3-phosphate <=> Glycerone phosphate (R01015, EC 5.3.1.1). Catalysed by triosephosphate isomerase (TIM): tpiA (DFR88_11055).
- D-Glyceraldehyde 3-phosphate + Glycerone phosphate => D-Fructose 1,6-bisphosphate. D-Fructose 1,6-bisphosphate <=> Glycerone phosphate + D-Glyceraldehyde 3-phosphate (R01068, EC 4.1.2.13). Catalysed by fructose-bisphosphate aldolase, class I: DFR88_05430.
- D-Fructose 6-phosphate + D-Glyceraldehyde 3-phosphate <=> D-Erythrose 4-phosphate + D-Xylulose 5-phosphate (R01067, EC 2.2.1.1). Catalysed by transketolase: DFR88_08805, DFR88_08810.
- D-Erythrose 4-phosphate + Glycerone phosphate => Sedoheptulose 1,7-bisphosphate. Sedoheptulose 1,7-bisphosphate <=> Glycerone phosphate + D-Erythrose 4-phosphate (R01829, EC 4.1.2.13). Catalysed by fructose-bisphosphate aldolase, class I: DFR88_05430.
- Sedoheptulose 7-phosphate + D-Glyceraldehyde 3-phosphate <=> D-Ribose 5-phosphate + D-Xylulose 5-phosphate (R01641, EC 2.2.1.1). Catalysed by transketolase: DFR88_08805, DFR88_08810.
- D-Ribose 5-phosphate <=> D-Ribulose 5-phosphate (R01056, EC 5.3.1.6). Catalysed by ribose 5-phosphate isomerase A: rpiA (DFR88_06745).

The pathway described above: Carbon fixation in photosynthetic organisms - Metallosphaera sedula Ron 12/II
KEGG pathway mpru00710
Class: Metabolism > Energy metabolism

## Modules complete in this genome
- CAM (Crassulacean acid metabolism), dark (M00168)
